One subsystem of AGORA2 Escherichia coli KTE215, a genome-scale metabolic model of Escherichia coli KTE215, version 2.01: 3 reactions and 5 genes.

1. 2-Isopentenyl-diphosphate:ATP delta2-isopentenyltransferase
   ATP + Dimethylallyl diphosphate + proton <=> Isopentenyladenosine-5-triphosphate + Diphosphate  (cytosol)
   Genes: WP_000764750.1 or A175_RS05980

2. O-Acetyl-L-serine acetate-lyase (adding N6-substituted adenine)
   O-Acetyl-L-serine + trans-Zeatin <=> Acetate + proton + Lupinate  (cytosol)
   Genes: WP_001192278.1 or WP_001109185.1 or WP_001082216.1

3. 2-Isopentenyl-diphosphate:ADP delta2-isopentenyltransferase
   ADP + Dimethylallyl diphosphate + proton <=> Isopnetenyladenosine-5-diphosphate + Diphosphate  (cytosol)
   Genes: WP_000764750.1 or A175_RS05980

Subsystem: Zeatin biosynthesis